4359 (SBRG/Pseudomonas_putida_GEMs): Phosphonate and phosphinate metabolism
Organism: an organism or community that the file does not name
4 reactions and 4 genes.
The model file names no subsystems; reactions are grouped by the subsystem or pathway that their identifiers have in BiGG, VMH, KEGG or MetaCyc, so a group may be only a fragment of its pathway.

1. 2 aminoethylphosphonate pyruvate transaminase (AEPTA), EC 2.6.1.37
   2-Aminoethylphosphonate + Pyruvate ⇌ L-Alanine + Phosphonoacetaldehyde  (cytosol)
   Genes: phnW or 12633_01748

2. Phosphonoaldehyde dehydrogenase NADH (PALDO2)
   Nicotinamide adenine dinucleotide - reduced + O2 + Phosphonoacetaldehyde ⇌ H2O + Nicotinamide adenine dinucleotide + Phosphonoacetate  (cytosol)

3. phosphonoacetate hydrolase (PHNACH), EC 3.11.1.2
   H2O + Phosphonoacetate → Acetate + Phosphate  (cytosol)
   Genes: PP_0686

4. Phosphonoacetaldehyde hydrolase (PALDP)
   H2O + Phosphonoacetaldehyde → Acetaldehyde + Phosphate  (cytosol)
   Genes: PP_2208

Genes: phnW, 12633_01748, PP_2208, PP_0686